573.0 (lanl/friendlyNets): Glycerophospholipid metabolism
Organism: Klebsiella pneumoniae
6 reactions and 10 genes.
The model file names no subsystems; reactions are grouped by the subsystem or pathway that their identifiers have in BiGG, VMH, KEGG or MetaCyc, so a group may be only a fragment of its pathway.

1. sn-Glycero-3-phosphocholine glycerophosphohydrolase (rxn00758_c0), EC 3.1.4.2, 3.1.4.46
   Glycerophosphocholine + H2O => Choline + H+ + Glycerol-3-phosphate  (cytosol)
   Genes: WP_002920785.1

2. sn-Glycerol-3-phosphate:NADP+ 2-oxidoreductase (rxn00612_c0), EC 1.1.1.94
   NADP + Glycerol-3-phosphate <=> NADPH + H+ + Glycerone-phosphate  (cytosol)
   Genes: WP_002922427.1

3. sn-Glycerol-3-phosphate:NAD+ 2-oxidoreductase (rxn00611_c0), EC 1.1.1.8, 1.1.1.94
   NAD + Glycerol-3-phosphate <=> NADH + H+ + Glycerone-phosphate  (cytosol)
   Genes: WP_002922427.1

4. sn-Glycerol-3-phosphate:(acceptor) 2-oxidoreductase (rxn00616_c0), EC 1.1.5.3, 1.1.99.5
   FAD + H+ + Glycerol-3-phosphate <=> Glycerone-phosphate + FADH2  (cytosol)
   Genes: WP_004151111.1 or WP_002913020.1 or WP_002920554.1

5. sn-Glycero-3-phosphoethanolamine glycerophosphohydrolase (rxn01073_c0), EC 3.1.4.2, 3.1.4.46
   H2O + Glycerophosphoethanolamine => H+ + Glycerol-3-phosphate + Aminoethanol  (cytosol)
   Genes: WP_002920785.1

6. ethanolamine ammonia-lyase (acetaldehyde-forming) (rxn00539_c0), EC 4.3.1.7
   Aminoethanol => NH3 + Acetaldehyde  (cytosol)
   Genes: WP_004152002.1 or WP_004151353.1 or WP_002913683.1 or WP_004152001.1 or WP_004151352.1

Genes: WP_004152002.1, WP_004151353.1, WP_002913683.1, WP_004152001.1, WP_004151352.1, WP_002922427.1, WP_002920785.1, WP_004151111.1, WP_002913020.1, WP_002920554.1